One subsystem of AGORA2 Escherichia coli ARS4 2123, a genome-scale metabolic model of Escherichia coli ARS4 2123, version 2.01: 30 reactions and 54 genes.

- 2-Dehydro-3-deoxy-L-pentonate <=> glycolaldehyde + Pyruvate in the cytosol. 2-dehydro-3-deoxy-D-pentonate aldolase, encoded by WP_001198717.1.
- 2-Dehydro-3-deoxy-D-fuconate <=> (R)-lactaldehyde + Pyruvate in the cytosol. 2-Dehydro-3-deoxy-D-fuconate glycolaldehyde, encoded by WP_001198717.1.
- proton + (R)-lactaldehyde + Nicotinamide adenine dinucleotide - reduced <=> (R)-propane-1,2-diol + Nicotinamide adenine dinucleotide in the cytosol. lacaldehyde reductase (R-propane-1,2-diol forming) (EC 1.1.1.77), encoded by WP_001816214.1 or ECARS42123_RS08380. MetaNetX MNXR30684.
- proton + (R)-lactaldehyde + Nicotinamide adenine dinucleotide phosphate - reduced <=> (R)-propane-1,2-diol + Nicotinamide adenine dinucleotide phosphate in the cytosol. Lacaldehyde reductase (R-propane-1,2-diol forming), NADPH (EC 1.1.1.21), encoded by ECARS42123_RS0124375. MetaNetX MNXR15079.
- D-ribulose 5-phosphate(2-) <=> D-Arabinose 5-phosphate in the cytosol. arabinose-5-phosphate isomerase (EC 5.3.1.13), encoded by ECARS42123_RS06380 or ECARS42123_RS08160. MetaNetX MNXR300.
- D-Arabinose + ATP <=> ADP + D-Arabinose 5-phosphate + proton in the cytosol. ATP:D-arabinose 5-phosphotransferase, encoded by ECARS42123_RS03980. MetaNetX MNXR8073.
- D-Altronate => 2-Dehydro-3-deoxy-D-gluconate + Water in the cytosol. altronate hydrolase (EC 4.2.1.7), encoded by ECARS42123_RS06855 or WP_001199369.1. MetaNetX MNXR686.
- 2-Dehydro-3-deoxy-D-gluconate + ATP => 2-Dehydro-3-deoxy-D-gluconate 6-phosphate + ADP + proton in the cytosol. 2-dehydro-3-deoxygluconokinase (EC 2.7.1.178, 2.7.1.45), encoded by ECARS42123_RS04975.
- 2-Dehydro-3-deoxy-D-gluconate + Nicotinamide adenine dinucleotide <=> 2,5-Diketo-3-deoxy-D-gluconate + proton + Nicotinamide adenine dinucleotide - reduced in the cytosol. 2-deoxy-D-gluconate 3-dehydrogenase, encoded by ECARS42123_RS08165 or WP_000603518.1.
- L-arabinose <=> L-Ribulose in the cytosol. L-arabinose isomerase (EC 5.3.1.4), encoded by (WP_000151764.1 or ECARS42123_RS22435) or (WP_001170687.1 or ECARS42123_RS12185 or ECARS42123_RS12260 or ECARS42123_RS14345). MetaNetX MNXR5440.
- 2-Deoxy-D-gluconate + Nicotinamide adenine dinucleotide <=> 3-Dehydro-2-deoxy-D-gluconate + proton + Nicotinamide adenine dinucleotide - reduced in the cytosol. 2-deoxy-D-gluconate 3-dehydrogenase, encoded by ECARS42123_RS08165 or WP_000603518.1.
- D-ribose <=> D-ribulose in the cytosol. D ribose aldose ketose isomerase, encoded by ECARS42123_RS16105. MetaNetX MNXR71594.
- L-Galactono-1,4-lactone + O2 <=> L-ascorbate + Hydrogen peroxide + proton in the cytosol. L-Galactono-1,4-lactone:oxygen 3-oxidoreductase, encoded by WP_000853959.1.
- gamma-D-Galactonolactone + Water <=> D-Galactonate + proton in the cytosol. D-Galactono-1,4-lactone hydroxyacylhydrolase, encoded by WP_000152945.1 or WP_000635529.1.
- ATP + D-Galacturonate <=> ADP + D-Galacturonate 1-phosphate in the cytosol. ATP:D-galacturonate 1-phosphotransferase, encoded by WP_001295424.1.
- D-glucuronate <=> D-Fructuronate in the cytosol. glucuronate isomerase (D-glucuronate) (EC 5.3.1.12), encoded by (WP_000187442.1 or ECARS42123_RS06850) or WP_000586421.1. MetaNetX MNXR2849.
- D-Mannonate + Nicotinamide adenine dinucleotide <=> D-Fructuronate + proton + Nicotinamide adenine dinucleotide - reduced in the cytosol. Mannonate oxidoreductase (EC 1.1.1.57), encoded by WP_000527787.1 or ECARS42123_RS07275 or ECARS42123_RS14520 or WP_000016335.1 or WP_001091922.1 or WP_000208180.1 or ECARS42123_RS01095. MetaNetX MNXR3421.
- D-Galacturonate <=> D-Tagaturonate in the cytosol. glucuronate isomerase (D-galacturonate) (EC 5.3.1.12), encoded by (ECARS42123_RS06850 or WP_000187442.1) or WP_000586421.1. MetaNetX MNXR84894.
- D-Altronate + Nicotinamide adenine dinucleotide <=> proton + Nicotinamide adenine dinucleotide - reduced + D-Tagaturonate in the cytosol. tagaturonate reductase (EC 1.1.1.58), encoded by ECARS42123_RS14620 or WP_000854629.1. MetaNetX MNXR4977.
- 3-keto-L-gulonate-6-phosphate + proton => Carbon dioxide + L-Xylulose 5-phosphate in the cytosol. 3-keto-L-gulonate 6-phosphate decarboxylase (EC 4.1.1.85), encoded by ECARS42123_RS01530. MetaNetX MNXR3177.
- L-Ribulose 5-phosphate <=> L-Xylulose 5-phosphate in the cytosol. L-ribulose-5-phosphate 3-epimerase (EC 5.1.3.22, 5.-.-.-), encoded by 1005563.3.3711_38.peg or 1005563.3.4598_37.peg. MetaNetX MNXR5347.
- D-Mannonate => 2-Dehydro-3-deoxy-D-gluconate + Water in the cytosol. D-mannonate hydrolyase (EC 4.2.1.8), encoded by WP_000438571.1 or ECARS42123_RS01100. MetaNetX MNXR3617.
- ATP + D-ribulose 5-phosphate(2-) <=> ADP + proton + D-Ribulose 1,5-bisphosphate in the cytosol. ATP:D-ribulose-5-phosphate 1-phosphotransferase (EC 2.7.1.19), encoded by WP_001274684.1 or ECARS42123_RS22790. MetaNetX MNXR8268.
- L-Ribulose 5-phosphate <=> D-xylulose 5-phosphate(2-) in the cytosol. L-ribulose-phosphate 4-epimerase (EC 5.1.3.4), encoded by ECARS42123_RS22440 or WP_000888697.1 or WP_000893156.1. MetaNetX MNXR4588.
- ATP + L-xylulose <=> ADP + proton + L-Xylulose 1-phosphate in the cytosol. Rhamnulokinase (EC 2.7.1.5), encoded by ECARS42123_RS03060 or WP_000144066.1. MetaNetX MNXR73818.
- UDPglucose <=> Water + UDP-4-dehydro-6-deoxy-D-glucose in the cytosol. UDP-glucose 4,6-hydro-lyase (UDP-4-dehydro-6-deoxy-D-glucose-forming), encoded by ECARS42123_RS01100 or WP_000438571.1.
- Water + 2 Nicotinamide adenine dinucleotide + UDPglucose <=> 3 proton + 2 Nicotinamide adenine dinucleotide - reduced + UDP-D-glucuronate in the cytosol. UDPglucoseNAD+ oxidoreductase (EC 1.1.1.22), encoded by ECARS42123_RS12275 or WP_000704896.1. MetaNetX MNXR70030.
- aldehydo-D-xylose <=> D-xylulose in the cytosol. xylose isomerase (EC 5.3.1.5), encoded by (WP_001149592.1 or ECARS42123_RS04740) or (WP_000789981.1 or ECARS42123_RS02435). MetaNetX MNXR93714.
- 3-dehydro-L-gulonate + Nicotinamide adenine dinucleotide phosphate <=> (4R,5S)-4,5,6-trihydroxy-2,3-dioxohexanoate + proton + Nicotinamide adenine dinucleotide phosphate - reduced in the cytosol. 3-Dehydro-L-gulonate:NAD+ 2-oxidoreductase (EC 1.1.1.130), encoded by ECARS42123_RS04695 or ECARS42123_RS04695. MetaNetX MNXR5409.
- (4R,5S)-4,5,6-trihydroxy-2,3-dioxohexanoate + proton + Nicotinamide adenine dinucleotide - reduced => 3-dehydro-L-gulonate + Nicotinamide adenine dinucleotide in the cytosol. 2,3 dioxo-L-gulonate reductase (EC 1.1.1.-), encoded by ECARS42123_RS04695 or ECARS42123_RS04695. MetaNetX MNXR1722.

Genes: WP_001198717.1, ECARS42123_RS04695, ECARS42123_RS06380, ECARS42123_RS08160, ECARS42123_RS06855, WP_001199369.1, ECARS42123_RS03980, WP_000151764.1, ECARS42123_RS22435, WP_001170687.1, ECARS42123_RS12185, ECARS42123_RS12260, ECARS42123_RS14345, ECARS42123_RS04975, ECARS42123_RS08165, WP_000603518.1, ECARS42123_RS16105, WP_000853959.1, WP_000152945.1, WP_000635529.1, WP_001295424.1, WP_000187442.1, ECARS42123_RS06850, WP_000586421.1, ECARS42123_RS01530, WP_001816214.1, ECARS42123_RS08380, ECARS42123_RS0124375, WP_000527787.1, ECARS42123_RS07275, ECARS42123_RS14520, WP_000016335.1, WP_001091922.1, WP_000208180.1, ECARS42123_RS01095, WP_000438571.1, ECARS42123_RS01100, WP_001274684.1, ECARS42123_RS22790, 1005563.3.3711_38.peg, 1005563.3.4598_37.peg, ECARS42123_RS22440, WP_000888697.1, WP_000893156.1, ECARS42123_RS03060, WP_000144066.1, ECARS42123_RS14620, WP_000854629.1, ECARS42123_RS12275, WP_000704896.1, WP_001149592.1, ECARS42123_RS04740, WP_000789981.1, ECARS42123_RS02435

Subsystem: Pentose and glucuronate interconversions